Fatty acid synthesis in an organism or community that the file does not name
Subsystem of YT_bin_6_pep (JianfengLiu1/Biohydrogen_GEMs_iMeta), a genome-scale metabolic model of an organism or community that the file does not name. It holds 3 reactions and 2 genes.
The model file names no subsystems; reactions are grouped by the subsystem or pathway that their identifiers have in BiGG, VMH, KEGG or MetaCyc, so a group may be only a fragment of its pathway.

1. B-ketoacyl synthetase (octadecanoate), EC 2.3.1.41
   Acetyl-CoA + 23 H+ + 8 Malonyl CoA + 16 NADPH -> 8 CO2 + 9 CoA + 7 H2O + 16 NADP+ + Octadecanoate (n-C18:0)  (cytosol)
   Genes: YT_bin_6_GM000320 or (YT_bin_6_GM000318 and YT_bin_6_GM000320)

2. B-ketoacyl synthetase (n-C18:1)
   Acetyl-CoA + 22 H+ + 8 Malonyl CoA + 15 NADPH -> 8 CO2 + 9 CoA + 7 H2O + 15 NADP+ + Octadecenoate (n-C18:1)  (cytosol)
   Genes: YT_bin_6_GM000320 or (YT_bin_6_GM000318 and YT_bin_6_GM000320)

3. B-ketoacyl synthetase (n-C16:1)
   Acetyl-CoA + 19 H+ + 7 Malonyl CoA + 13 NADPH -> 7 CO2 + 8 CoA + 6 H2O + Hexadecenoate (n-C16:1) + 13 NADP+  (cytosol)
   Genes: YT_bin_6_GM000320 or (YT_bin_6_GM000318 and YT_bin_6_GM000320)

Genes: YT_bin_6_GM000320, YT_bin_6_GM000318